Burkholderia.gladioli_1_model (LanCong07/maize): Transport
Organism: Burkholderia gladioli
35 reactions.
The model file names no subsystems; reactions are grouped by the subsystem or pathway that their identifiers have in BiGG, VMH, KEGG or MetaCyc, so a group may be only a fragment of its pathway.

1. N acetyl D mannosamine proton symport (ACMANAt2)
   N-Acetyl-D-mannosamine [extracellular space] + H+ [extracellular space] -> N-Acetyl-D-mannosamine [cytosol] + H+ [cytosol]

2. Acetate reversible transport via proton symport (ACt2r_1)
   Acetate [cytosol] + H+ [extracellular space] -> Acetate [extracellular space] + H+ [cytosol]

3. AMP transport inout via proton symport (AMPt6)
   AMP [extracellular space] + H+ [extracellular space] -> AMP [cytosol] + H+ [cytosol]

4. L arginine phosphate transport inout via proton symport (ARGPt6)
   L Arginine phosphate [extracellular space] + H+ [extracellular space] <-> L Arginine phosphate [cytosol] + H+ [cytosol]

5. L asparagine reversible transport via proton symport (ASNt2r)
   L-Asparagine [extracellular space] + H+ [extracellular space] -> L-Asparagine [cytosol] + H+ [cytosol]

6. L aspartate reversible transport via proton symport (ASPt2r)
   L-Aspartate [extracellular space] + H+ [extracellular space] -> L-Aspartate [cytosol] + H+ [cytosol]

7. CMP transport inout via proton symport (CMPt6)
   CMP [extracellular space] + H+ [extracellular space] -> CMP [cytosol] + H+ [cytosol]

8. Copper transport via ABC system (Cuabc), EC 3.6.3.4
   ATP [cytosol] + Copper [extracellular space] + H2O [cytosol] -> ADP [cytosol] + Copper [cytosol] + H+ [cytosol] + Phosphate [cytosol]

9. DTMP transport inout via proton symport (DTMPt6)
   DTMP [extracellular space] + H+ [extracellular space] -> DTMP [cytosol] + H+ [cytosol]

10. Folate transport via proton simport (FOLt)
   Folate [extracellular space] + H+ [extracellular space] -> Folate [cytosol] + H+ [cytosol]

11. Galactarate transport in via proton symport (GALCTRt2)
   D Galactarate [extracellular space] + H+ [extracellular space] -> D Galactarate [cytosol] + H+ [cytosol]

12. Glycine betaine transport via proton symport, reversible (GLYBt2r)
   Glycine betaine [extracellular space] + H+ [extracellular space] -> Glycine betaine [cytosol] + H+ [cytosol]

13. Tripeptide transport (GLYGLYGLNtr)
   ATP [cytosol] + Glycine-glycine-glutamine tripeptide [extracellular space] + H2O [cytosol] -> ADP [cytosol] + Glycine-glycine-glutamine tripeptide [cytosol] + H+ [cytosol] + Phosphate [cytosol]

14. GMP transport inout via proton symport (GMPt6)
   GMP [extracellular space] + H+ [extracellular space] -> GMP [cytosol] + H+ [cytosol]

15. H2s transport (diffusion) (H2St1)
   Hydrogen sulfide [cytosol] <-> Hydrogen sulfide [extracellular space]
   Genes: none (spontaneous)

16. L isoleucine reversible transport via proton symport (ILEt2r)
   H+ [extracellular space] + L-Isoleucine [extracellular space] -> H+ [cytosol] + L-Isoleucine [cytosol]

17. L leucine reversible transport via proton symport (LEUt2r)
   H+ [extracellular space] + L-Leucine [extracellular space] -> H+ [cytosol] + L-Leucine [cytosol]

18. Tripeptide transport (LYSGLUGLYtr)
   ATP [cytosol] + H2O [cytosol] + Lysine-glutamine-glycine tripeptide [extracellular space] -> ADP [cytosol] + H+ [cytosol] + Lysine-glutamine-glycine tripeptide [cytosol] + Phosphate [cytosol]

19. L LACt3 (L_LACt3)
   H+ [extracellular space] + L-Lactate [cytosol] -> H+ [cytosol] + L-Lactate [extracellular space]

20. Manganese transport in via proton symport (MNt2)
   H+ [extracellular space] + Manganese [extracellular space] -> H+ [cytosol] + Manganese [cytosol]

21. Tripeptide Opp3 transport (PROHISGLUtr)
   ATP [cytosol] + H2O [cytosol] + Proline-histidine-glutamine tripeptide [extracellular space] -> ADP [cytosol] + H+ [cytosol] + Phosphate [cytosol] + Proline-histidine-glutamine tripeptide [cytosol]

22. Riboflavin transport in via proton symport (RIBFLVt2)
   H+ [extracellular space] + Riboflavin C17H20N4O6 [extracellular space] -> H+ [cytosol] + Riboflavin C17H20N4O6 [cytosol]

23. Tripeptide transport (SERGLUGLNtr)
   ATP [cytosol] + H2O [cytosol] + Serine-glutamine-glycine tripeptide [extracellular space] -> ADP [cytosol] + H+ [cytosol] + Phosphate [cytosol] + Serine-glutamine-glycine tripeptide [cytosol]

24. Siderophore Mediated Iron Acquisition: Staphyloferrin A export (SMIA1Eabc)
   ATP [cytosol] + H2O [cytosol] + Staphyloferrin A [cytosol] -> ADP [cytosol] + H+ [cytosol] + Phosphate [cytosol] + Staphyloferrin A [extracellular space]

25. L threonine reversible transport via proton symport (THRt2r)
   H+ [extracellular space] + L-Threonine [extracellular space] -> H+ [cytosol] + L-Threonine [cytosol]

26. L tryptophan reversible transport via proton symport (TRPt2r)
   H+ [extracellular space] + L-Tryptophan [extracellular space] -> H+ [cytosol] + L-Tryptophan [cytosol]

27. UMP transport in via proton symport (UMPt6)
   H+ [extracellular space] + UMP [extracellular space] -> H+ [cytosol] + UMP [cytosol]

28. L valine reversible transport via proton symport (VALt2r)
   H+ [extracellular space] + L-Valine [extracellular space] -> H+ [cytosol] + L-Valine [cytosol]

Boundary reactions, extracellular space, both ways: Coenzyme A; Chloride; D-Fructose 6-phosphate; Iron (Fe3+).

Boundary reactions, cytosol, both ways: Co2+; Indole 3 acetaldehyde; Magnesium.